One subsystem of workspaceFinalTests12thSep (franciscozorrilla/Chalmers-iGEM2018), a genome-scale metabolic model of an organism or community that the file does not name: 8 reactions.

- ADP-D-glycero-D-manno-heptose -> ADP-L-glycero-D-manno-heptose in the system. ADP-D-glycero-D-manno-heptose epimerase, no gene assigned.
- Malonyl-[acyl-carrier protein] -> Acetyl-ACP + CO2 in the system. Malonyl-ACP decarboxylase, no gene assigned.
- Acetyl-ACP + CoA <-> acyl carrier protein + Acetyl-CoA in the system. Acetyl-CoA ACP transacylase, no gene assigned.
- Acetyl-CoA + Malonyl-[acyl-carrier protein] -> Acetoacetyl-ACP + CO2 + CoA in the system. beta-ketoacyl-ACP synthase (2), no gene assigned.
- Acetyl-ACP + Malonyl-[acyl-carrier protein] -> acyl carrier protein + Acetoacetyl-ACP + CO2 in the system. beta-ketoacyl-ACP synthase, no gene assigned.
- D-Glucosamine 1-phosphate <-> D-Glucosamine 6-phosphate in the system. phosphoglucosamine mutase, no gene assigned.
- UDP-N-acetyl-D-glucosamine + Undecaprenyl-diphospho-N-acetylmuramoyl-L-alanyl-D-glutamyl-meso-2,6-diaminopimeloyl-D-alanyl-D-alanine -> Undecaprenyl-diphospho-N-acetylmuramoyl-(N-acetylglucosamine)-L-ala-D-glu-meso-2,6-diaminopimeloyl-D-ala-D-ala + UDP in the system. UDP-N-acetylglucosamine-N-acetylmuramyl-(pentapeptide)pyrophosphoryl-undecaprenol N-acetylglucosamine transferase, no gene assigned.
- NADPH + UDP-N-acetyl-3-O-(1-carboxyvinyl)-D-glucosamine -> NADP+ + UDP-N-acetylmuramate in the system. UDP-N-acetylenolpyruvoylglucosamine reductase (EC 1.1.1.158), no gene assigned.

Subsystem: Cell Envelope Biosynthesis